pairedModel_B2R09_Kbase.sbml_I3M17_Kbase (ashi198/FBA_analysis): Reactions with no subsystem (part 12 of 14)
Organism: an organism or community that the file does not name
1921 reactions.

1499. sedoheptulose 7 phosphate D glyceraldehyde 3 phosphate glyceronetransferase (I3M17_Kbase.sbml_R_rxn01333_c0)
   Glyceraldehyde3 phosphate + Sedoheptulose7 phosphate <=> D fructose 6 phosphate + D Erythrose4 phosphate  (cytosol_0)
   Note: PROTEIN_ASSOCIATION:I3M17.fsa_assembly.RAST.CDS.978

1500. ATP D fructose 6 phosphate 1 phosphotransferase (I3M17_Kbase.sbml_R_rxn00545_c0)
   ATP + D fructose 6 phosphate => H plus + ADP + D fructose 1 6 bisphosphate  (cytosol_0)
   Note: PROTEIN_ASSOCIATION:(I3M17.fsa_assembly.RAST.CDS.733 or I3M17.fsa_assembly.RAST.CDS.3875)

1501. D Fructose 1 6 bisphosphate 1 phosphohydrolase (I3M17_Kbase.sbml_R_rxn00549_c0)
   H2O + D fructose 1 6 bisphosphate => Phosphate + D fructose 6 phosphate  (cytosol_0)
   Note: PROTEIN_ASSOCIATION:I3M17.fsa_assembly.RAST.CDS.2691

1502. beta D Glucose 6 phosphate ketol isomerase (I3M17_Kbase.sbml_R_rxn02380_c0)
   beta D Glucose 6 phosphate <=> D fructose 6 phosphate  (cytosol_0)
   Note: PROTEIN_ASSOCIATION:I3M17.fsa_assembly.RAST.CDS.900

1503. D glucose 6 phosphate aldose ketose isomerase (I3M17_Kbase.sbml_R_rxn00558_c0)
   D glucose 6 phosphate <=> D fructose 6 phosphate  (cytosol_0)
   Note: PROTEIN_ASSOCIATION:I3M17.fsa_assembly.RAST.CDS.900

1504. D arabino hex 3 ulose 6 phosphate formaldehyde lyase D ribulose 5 phosphate forming (I3M17_Kbase.sbml_R_rxn03643_c0)
   D Ribulose5 phosphate + Formaldehyde <=> D arabino 6 Phospho hex 3 ulose  (cytosol_0)
   Note: PROTEIN_ASSOCIATION:I3M17.fsa_assembly.RAST.CDS.54

1505. D arabinose 5 phosphate aldose ketose isomerase (I3M17_Kbase.sbml_R_rxn01117_c0)
   D Arabinose5 phosphate <=> D Ribulose5 phosphate  (cytosol_0)
   Note: PROTEIN_ASSOCIATION:I3M17.fsa_assembly.RAST.CDS.4852

1506. Guanosine ribohydrolase (I3M17_Kbase.sbml_R_rxn01226_c0)
   H2O + Guanosine <=> D Ribose + Guanine  (cytosol_0)
   Note: PROTEIN_ASSOCIATION:I3M17.fsa_assembly.RAST.CDS.2917

1507. guanosine phosphate alpha D ribosyltransferase (I3M17_Kbase.sbml_R_rxn01548_c0)
   Phosphate + Guanosine <=> Ribose 1 phosphate + Guanine  (cytosol_0)
   Note: PROTEIN_ASSOCIATION:(I3M17.fsa_assembly.RAST.CDS.2829 or I3M17.fsa_assembly.RAST.CDS.3408)

1508. GMP diphosphate 5 phospho alpha D ribosyltransferase (I3M17_Kbase.sbml_R_rxn00915_c0)
   PRPP + Guanine => PPi + H plus + GMP  (cytosol_0)
   Note: PROTEIN_ASSOCIATION:I3M17.fsa_assembly.RAST.CDS.2203

1509. Guanosine 5 monophosphate phosphohydrolase (I3M17_Kbase.sbml_R_rxn00913_c0)
   H2O + GMP => Phosphate + Guanosine  (cytosol_0)
   Note: PROTEIN_ASSOCIATION:(I3M17.fsa_assembly.RAST.CDS.1838 or (I3M17.fsa_assembly.RAST.CDS.4344 or I3M17.fsa_assembly.RAST.CDS.2837))

1510. Deoxyguanosine orthophosphate ribosyltransferase (I3M17_Kbase.sbml_R_rxn01446_c0)
   Phosphate + Deoxyguanosine <=> Guanine + deoxyribose 1 phosphate  (cytosol_0)
   Note: PROTEIN_ASSOCIATION:(I3M17.fsa_assembly.RAST.CDS.2829 or I3M17.fsa_assembly.RAST.CDS.3408)

1511. Deoxyadenosine orthophosphate ribosyltransferase (I3M17_Kbase.sbml_R_rxn01859_c0)
   Phosphate + Deoxyadenosine <=> Adenine + deoxyribose 1 phosphate  (cytosol_0)
   Note: PROTEIN_ASSOCIATION:(I3M17.fsa_assembly.RAST.CDS.2829 or I3M17.fsa_assembly.RAST.CDS.3408)

1512. Adenosine phosphate alpha D ribosyltransferase (I3M17_Kbase.sbml_R_rxn01138_c0)
   Adenosine + Phosphate <=> Ribose 1 phosphate + Adenine  (cytosol_0)
   Note: PROTEIN_ASSOCIATION:(I3M17.fsa_assembly.RAST.CDS.3408 or I3M17.fsa_assembly.RAST.CDS.2829)

1513. Xanthosine orthophosphate ribosyltransferase (I3M17_Kbase.sbml_R_rxn01649_c0)
   Phosphate + Xanthosine <=> Ribose 1 phosphate + XAN  (cytosol_0)
   Note: PROTEIN_ASSOCIATION:(I3M17.fsa_assembly.RAST.CDS.3408 or I3M17.fsa_assembly.RAST.CDS.2829)

1514. Deoxyinosine orthophosphate ribosyltransferase (I3M17_Kbase.sbml_R_rxn01985_c0)
   Phosphate + Deoxyinosine <=> HYXN + deoxyribose 1 phosphate  (cytosol_0)
   Note: PROTEIN_ASSOCIATION:(I3M17.fsa_assembly.RAST.CDS.2829 or I3M17.fsa_assembly.RAST.CDS.3408)

1515. IMP 1 2 hydrolase decyclizing (I3M17_Kbase.sbml_R_rxn00832_c0)
   IMP + H2O <=> FAICAR  (cytosol_0)
   Note: PROTEIN_ASSOCIATION:I3M17.fsa_assembly.RAST.CDS.4705

1516. ITP phosphohydrolase (I3M17_Kbase.sbml_R_rxn00513_c0)
   H2O + ITP => H plus + Phosphate + IDP  (cytosol_0)
   Note: PROTEIN_ASSOCIATION:I3M17.fsa_assembly.RAST.CDS.2568

1517. Hexanoyl CoA acetyl CoA C acyltransferase (I3M17_Kbase.sbml_R_rxn03248_c0)
   Acetyl CoA + Hexanoyl CoA <=> CoA + 3 Oxooctanoyl CoA  (cytosol_0)
   Note: PROTEIN_ASSOCIATION:I3M17.fsa_assembly.RAST.CDS.2672

1518. 2 Isopropylmalate hydro lyase (I3M17_Kbase.sbml_R_rxn02789_c0)
   2 Isopropylmalate <=> H2O + 2 Isopropylmaleate  (cytosol_0)
   Note: PROTEIN_ASSOCIATION:(I3M17.fsa_assembly.RAST.CDS.4739 or (I3M17.fsa_assembly.RAST.CDS.4740 and I3M17.fsa_assembly.RAST.CDS.4739) or I3M17.fsa_assembly.RAST.CDS.4740)

1519. 3 Isopropylmalate hydro lyase (I3M17_Kbase.sbml_R_rxn02811_c0)
   3 Isopropylmalate <=> H2O + 2 Isopropylmaleate  (cytosol_0)
   Note: PROTEIN_ASSOCIATION:(I3M17.fsa_assembly.RAST.CDS.4739 or (I3M17.fsa_assembly.RAST.CDS.4739 and I3M17.fsa_assembly.RAST.CDS.4740) or I3M17.fsa_assembly.RAST.CDS.4740)

1520. ATP R glycerate 3 phosphotransferase (I3M17_Kbase.sbml_R_rxn01102_c0)
   ATP + Glycerate => H plus + ADP + 3 Phosphoglycerate  (cytosol_0)
   Note: PROTEIN_ASSOCIATION:I3M17.fsa_assembly.RAST.CDS.1670

1521. ATP 3 phospho D glycerate 1 phosphotransferase (I3M17_Kbase.sbml_R_rxn01100_c0)
   ATP + 3 Phosphoglycerate <=> ADP + 1 3 Bisphospho D glycerate  (cytosol_0)
   Note: PROTEIN_ASSOCIATION:I3M17.fsa_assembly.RAST.CDS.626

1522. 2 Phospho D glycerate 2 3 phosphomutase (I3M17_Kbase.sbml_R_rxn01106_c0)
   2 Phospho D glycerate <=> 3 Phosphoglycerate  (cytosol_0)
   Note: PROTEIN_ASSOCIATION:I3M17.fsa_assembly.RAST.CDS.2257

1523. D glyceraldehyde 3 phosphate NADP plus oxidoreductase (I3M17_Kbase.sbml_R_rxn00779_c0)
   NADP + H2O + Glyceraldehyde3 phosphate => 2 H plus + NADPH + 3 Phosphoglycerate  (cytosol_0)
   Note: PROTEIN_ASSOCIATION:I3M17.fsa_assembly.RAST.CDS.1176

1524. 2 deoxy D ribose 5 phosphate acetaldehyde lyase D glyceraldehyde 3 phosphate forming (I3M17_Kbase.sbml_R_rxn00784_c0)
   deoxyribose 5 phosphate <=> Glyceraldehyde3 phosphate + Acetaldehyde  (cytosol_0)
   Note: PROTEIN_ASSOCIATION:I3M17.fsa_assembly.RAST.CDS.2589

1525. Acetaldehyde NAD plus oxidoreductase (I3M17_Kbase.sbml_R_rxn00506_c0)
   NAD + H2O + Acetaldehyde => 2 H plus + NADH + Acetate  (cytosol_0)
   Note: PROTEIN_ASSOCIATION:(I3M17.fsa_assembly.RAST.CDS.3724 or I3M17.fsa_assembly.RAST.CDS.785 or I3M17.fsa_assembly.RAST.CDS.481)

1526. L serine hydro lyase adding indole L tryptophan forming (I3M17_Kbase.sbml_R_rxn00474_c0)
   L Serine + indol => H2O + L Tryptophan  (cytosol_0)
   Note: PROTEIN_ASSOCIATION:(I3M17.fsa_assembly.RAST.CDS.1557 and I3M17.fsa_assembly.RAST.CDS.1556)

1527. L tryptophan oxygen 2 3 oxidoreductase decyclizing (I3M17_Kbase.sbml_R_rxn00478_c0)
   O2 + L Tryptophan => N Formylkynurenine  (cytosol_0)
   Note: PROTEIN_ASSOCIATION:I3M17.fsa_assembly.RAST.CDS.5104

1528. L serine hydro lyase adding 1 C indol 3 ylglycerol 3 phosphate L tryptophan and glyceraldehyde 3 phosphate forming (I3M17_Kbase.sbml_R_rxn01964_c0)
   L Serine + Indoleglycerol phosphate => H2O + Glyceraldehyde3 phosphate + L Tryptophan  (cytosol_0)
   Note: PROTEIN_ASSOCIATION:(I3M17.fsa_assembly.RAST.CDS.1557 and I3M17.fsa_assembly.RAST.CDS.1556)

1529. L Ornithine 2 oxo acid aminotransferase (I3M17_Kbase.sbml_R_rxn00467_c0)
   2 Oxoglutarate + Ornithine <=> L Glutamate + L Glutamate5 semialdehyde  (cytosol_0)
   Note: PROTEIN_ASSOCIATION:I3M17.fsa_assembly.RAST.CDS.2883

1530. 7 8 dihydropteroate L glutamate ligase ADP forming (I3M17_Kbase.sbml_R_rxn01603_c0)
   Dihydropteroate + ATP + L Glutamate => H plus + ADP + Phosphate + Dihydrofolate  (cytosol_0)
   Note: PROTEIN_ASSOCIATION:(I3M17.fsa_assembly.RAST.CDS.316 and I3M17.fsa_assembly.RAST.CDS.316)

1531. Tetrahydrofolate L glutamate gamma ligase ADP forming (I3M17_Kbase.sbml_R_rxn00689_c0)
   ATP + L Glutamate + Tetrahydrofolate => H plus + ADP + Phosphate + THF L glutamate  (cytosol_0)
   Note: PROTEIN_ASSOCIATION:I3M17.fsa_assembly.RAST.CDS.316

1532. O Phospho 4 hydroxy L threonine 2 oxoglutarate aminotransferase (I3M17_Kbase.sbml_R_rxn03445_c0)
   2 Oxoglutarate + 4 Phosphonooxy threonine <=> L Glutamate + 2 Oxo 3 hydroxy 4 phosphobutanoate  (cytosol_0)
   Note: PROTEIN_ASSOCIATION:I3M17.fsa_assembly.RAST.CDS.2600

1533. N Succinyl L 2 6 diaminoheptanedioate 2 oxoglutarate amino transferase (I3M17_Kbase.sbml_R_rxn03087_c0)
   L Glutamate + N Succinyl L 2 amino 6 oxopimelate => 2 Oxoglutarate + N Succinyl L 2 6 diaminopimelate  (cytosol_0)
   Note: PROTEIN_ASSOCIATION:Unknown

1534. 3 Phosphoserine 2 oxoglutarate aminotransferase (I3M17_Kbase.sbml_R_rxn02914_c0)
   2 Oxoglutarate + phosphoserine => L Glutamate + 3 Phosphonooxypyruvate  (cytosol_0)
   Note: PROTEIN_ASSOCIATION:I3M17.fsa_assembly.RAST.CDS.2600

1535. 2 oxoglutarate ferredoxin oxidoreductase decarboxylating (I3M17_Kbase.sbml_R_rxn14048_c0)
   CoA + 2 Oxoglutarate + 2 Oxidizedferredoxin => H plus + CO2 + Succinyl CoA + 2 Reducedferredoxin  (cytosol_0)
   Note: PROTEIN_ASSOCIATION:(I3M17.fsa_assembly.RAST.CDS.4169 or I3M17.fsa_assembly.RAST.CDS.4168 or I3M17.fsa_assembly.RAST.CDS.4168)

1536. Succinyl CoA 2 3 4 5 tetrahydropyridine 2 6 dicarboxylate N succinyltransferase (I3M17_Kbase.sbml_R_rxn03031_c0)
   H2O + Succinyl CoA + tetrahydrodipicolinate => CoA + N Succinyl L 2 amino 6 oxopimelate  (cytosol_0)
   Note: PROTEIN_ASSOCIATION:I3M17.fsa_assembly.RAST.CDS.347

1537. L Glutamate 5 semialdehyde NAD plus oxidoreductase (I3M17_Kbase.sbml_R_rxn00183_c0)
   NAD + H2O + L Glutamate5 semialdehyde => 2 H plus + NADH + L Glutamate  (cytosol_0)
   Note: PROTEIN_ASSOCIATION:I3M17.fsa_assembly.RAST.CDS.2193

1538. p cumic alcohol NAD plus oxidoreductase (I3M17_Kbase.sbml_R_rxn01867_c0)
   NAD + H2O + Betaine aldehyde => 2 H plus + NADH + BET  (cytosol_0)
   Note: PROTEIN_ASSOCIATION:I3M17.fsa_assembly.RAST.CDS.1180

1539. p Cumic alcohol NADP plus oxidoreductase (I3M17_Kbase.sbml_R_rxn01868_c0)
   NADP + H2O + Betaine aldehyde => 2 H plus + NADPH + BET  (cytosol_0)
   Note: PROTEIN_ASSOCIATION:I3M17.fsa_assembly.RAST.CDS.1180

1540. 5 Phosphoribosylformylglycinamide L glutamine amido ligase ADP forming (I3M17_Kbase.sbml_R_rxn03084_c0)
   ATP + H2O + L Glutamine + N Formyl GAR => H plus + ADP + Phosphate + L Glutamate + 5 Phosphoribosylformylglycinamidine  (cytosol_0)
   Note: PROTEIN_ASSOCIATION:(I3M17.fsa_assembly.RAST.CDS.1744 and I3M17.fsa_assembly.RAST.CDS.1744)

1541. 2 Formamido N1 5 phosphoribosylacetamidine cyclo ligase ADP forming (I3M17_Kbase.sbml_R_rxn02937_c0)
   ATP + 5 Phosphoribosylformylglycinamidine => H plus + ADP + Phosphate + AIR  (cytosol_0)
   Note: PROTEIN_ASSOCIATION:I3M17.fsa_assembly.RAST.CDS.3529

1542. 5 amino 1 5 phospho D ribosylimidazole carbon dioxide ligase ADP forming (I3M17_Kbase.sbml_R_rxn05114_c0)
   ATP + H2CO3 + AIR => H plus + ADP + Phosphate + 5 phosphoribosyl 5 carboxyaminoimidazole  (cytosol_0)
   Note: PROTEIN_ASSOCIATION:I3M17.fsa_assembly.RAST.CDS.2633

1543. 5 carboxyamino 1 5 phospho D ribosylimidazole carboxymutase (I3M17_Kbase.sbml_R_rxn05115_c0)
   5 phosphoribosyl 5 carboxyaminoimidazole <=> 5 Phosphoribosyl 4 carboxy 5 aminoimidazole  (cytosol_0)
   Note: PROTEIN_ASSOCIATION:I3M17.fsa_assembly.RAST.CDS.2632

1544. murein D D carboxypeptidase murein5px4p periplasm (I3M17_Kbase.sbml_R_rxn08890_c0)
   H2O + two disacharide linked murein units pentapeptide crosslinked tetrapeptide A2pm D ala middle of chain <=> two disacharide linked murein units tetrapeptide corsslinked tetrapeptide A2pm D ala middle of chain + D Alanine  (cytosol_0)
   Note: PROTEIN_ASSOCIATION:(I3M17.fsa_assembly.RAST.CDS.2746 or I3M17.fsa_assembly.RAST.CDS.3058 or I3M17.fsa_assembly.RAST.CDS.293 or I3M17.fsa_assembly.RAST.CDS.2069 or I3M17.fsa_assembly.RAST.CDS.4927)

1545. murein D D endopeptidase murein4px4p periplasm (I3M17_Kbase.sbml_R_rxn08895_c0)
   H2O + two disacharide linked murein units tetrapeptide corsslinked tetrapeptide A2pm D ala middle of chain <=> two linked disacharide tetrapeptide murein units uncrosslinked middle of chain  (cytosol_0)
   Note: PROTEIN_ASSOCIATION:(I3M17.fsa_assembly.RAST.CDS.4927 or I3M17.fsa_assembly.RAST.CDS.2069 or I3M17.fsa_assembly.RAST.CDS.3058 or I3M17.fsa_assembly.RAST.CDS.2746 or I3M17.fsa_assembly.RAST.CDS.293)

1546. L serine ammonia lyase (I3M17_Kbase.sbml_R_rxn00165_c0)
   L Serine => NH3 + Pyruvate  (cytosol_0)
   Note: PROTEIN_ASSOCIATION:(I3M17.fsa_assembly.RAST.CDS.2734 and I3M17.fsa_assembly.RAST.CDS.2734)

1547. isotetradecanoyl CDPdiacylglycerol serine O phosphatidyltransferase (I3M17_Kbase.sbml_R_rxn10228_c0)
   L Serine + CDP 1 2 diisotetradecanoylglycerol => 2 H plus + CMP + Diisotetradecanoylphosphatidylserine  (cytosol_0)
   Note: PROTEIN_ASSOCIATION:I3M17.fsa_assembly.RAST.CDS.780

1548. Phosphatidylserine syntase n C14 0 (I3M17_Kbase.sbml_R_rxn09206_c0)
   L Serine + CDP 1 2 ditetradecanoylglycerol => 2 H plus + CMP + phosphatidylserine ditetradecanoyl  (cytosol_0)
   Note: PROTEIN_ASSOCIATION:I3M17.fsa_assembly.RAST.CDS.780

1549. Phosphatidylserine syntase n C16 1 (I3M17_Kbase.sbml_R_rxn09209_c0)
   L Serine + CDP 1 2 dihexadec 9 enoylglycerol => 2 H plus + CMP + phosphatidylserine dihexadec 9 enoyl  (cytosol_0)
   Note: PROTEIN_ASSOCIATION:I3M17.fsa_assembly.RAST.CDS.780

1550. anteisopentadecanoyl CDPdiacylglycerol serine O phosphatidyltransferase (I3M17_Kbase.sbml_R_rxn10230_c0)
   L Serine + CDP 1 2 dianteisopentadecanoylglycerol => 2 H plus + CMP + Dianteisopentadecanoylphosphatidylserine  (cytosol_0)
   Note: PROTEIN_ASSOCIATION:I3M17.fsa_assembly.RAST.CDS.780

1551. anteisoheptadecanoyl CDPdiacylglycerol serine O phosphatidyltransferase (I3M17_Kbase.sbml_R_rxn10227_c0)
   L Serine + CDP 1 2 dianteisoheptadecanoylglycerol => 2 H plus + CMP + Dianteisoheptadecanoylphosphatidylserine  (cytosol_0)
   Note: PROTEIN_ASSOCIATION:I3M17.fsa_assembly.RAST.CDS.780

1552. Phosphatidylserine syntase n C18 0 (I3M17_Kbase.sbml_R_rxn09210_c0)
   L Serine + CDP 1 2 dioctadecanoylglycerol => 2 H plus + CMP + phosphatidylserine dioctadecanoyl  (cytosol_0)
   Note: PROTEIN_ASSOCIATION:I3M17.fsa_assembly.RAST.CDS.780

1553. Phosphatidylserine syntase n C12 0 (I3M17_Kbase.sbml_R_rxn09205_c0)
   L Serine + CDP 1 2 didodecanoylglycerol => 2 H plus + CMP + phosphatidylserine didodecanoyl  (cytosol_0)
   Note: PROTEIN_ASSOCIATION:I3M17.fsa_assembly.RAST.CDS.780

1554. isopentadecanoyl CDPdiacylglycerol serine O phosphatidyltransferase (I3M17_Kbase.sbml_R_rxn10229_c0)
   L Serine + CDP 1 2 diisopentadecanoylglycerol => 2 H plus + CMP + Diisopentadecanoylphosphatidylserine  (cytosol_0)
   Note: PROTEIN_ASSOCIATION:I3M17.fsa_assembly.RAST.CDS.780

1555. isoheptadecanoyl CDPdiacylglycerol serine O phosphatidyltransferase (I3M17_Kbase.sbml_R_rxn10226_c0)
   L Serine + CDP 1 2 diisoheptadecanoylglycerol => 2 H plus + CMP + Diisoheptadecanoylphosphatidylserine  (cytosol_0)
   Note: PROTEIN_ASSOCIATION:I3M17.fsa_assembly.RAST.CDS.780

1556. Phosphatidylserine syntase n C18 1 (I3M17_Kbase.sbml_R_rxn09211_c0)
   L Serine + CDP 1 2 dioctadec 11 enoylglycerol => 2 H plus + CMP + phosphatidylserine dioctadec 11 enoyl  (cytosol_0)
   Note: PROTEIN_ASSOCIATION:I3M17.fsa_assembly.RAST.CDS.780

1557. Phosphatidylserine syntase n C14 1 (I3M17_Kbase.sbml_R_rxn09207_c0)
   L Serine + CDP 1 2 ditetradec 7 enoylglycerol => 2 H plus + CMP + phosphatidylserine ditetradec 7 enoyl  (cytosol_0)
   Note: PROTEIN_ASSOCIATION:I3M17.fsa_assembly.RAST.CDS.780

1558. Phosphatidylserine syntase n C16 0 (I3M17_Kbase.sbml_R_rxn09208_c0)
   L Serine + CDP 1 2 dihexadecanoylglycerol => 2 H plus + CMP + phosphatidylserine dihexadecanoyl  (cytosol_0)
   Note: PROTEIN_ASSOCIATION:I3M17.fsa_assembly.RAST.CDS.780

1559. Farnesyl diphosphate Isopentenyl diphosphate farnesyl cistransferase (I3M17_Kbase.sbml_R_rxn03843_c0)
   Isopentenyldiphosphate + Farnesyldiphosphate => PPi + H plus + trans trans cis Geranylgeranyl diphosphate  (cytosol_0)
   Note: PROTEIN_ASSOCIATION:I3M17.fsa_assembly.RAST.CDS.2721

1560. 2E 6E farnesyl diphosphate isopentenyl diphosphate cistransferase adding 8 isopentenyl units (I3M17_Kbase.sbml_R_rxn04308_c0)
   7 Isopentenyldiphosphate + trans trans cis Geranylgeranyl diphosphate => 7 PPi + 7 H plus + Bactoprenyl diphosphate  (cytosol_0)
   Note: PROTEIN_ASSOCIATION:Unknown

1561. Geranyl diphosphate isopentenyl diphosphate geranyltrans transferase (I3M17_Kbase.sbml_R_rxn01466_c0)
   Isopentenyldiphosphate + Geranyldiphosphate => PPi + H plus + Farnesyldiphosphate  (cytosol_0)
   Note: PROTEIN_ASSOCIATION:Unknown

1562. 2E 6E farnesyl diphosphate isopentenyl diphosphate farnesyltranstransferase adding 4 isopentenyl units (I3M17_Kbase.sbml_R_rxn16108_c0)
   4 Isopentenyldiphosphate + Farnesyldiphosphate => 4 PPi + 4 H plus + all trans Heptaprenyl diphosphate  (cytosol_0)
   Note: PROTEIN_ASSOCIATION:Unknown

1563. R05611 (I3M17_Kbase.sbml_R_rxn12008_c0)
   Isopentenyldiphosphate + all trans Heptaprenyl diphosphate => PPi + H plus + Farnesylfarnesylgeraniol  (cytosol_0)
   Note: PROTEIN_ASSOCIATION:Unknown

1564. 1 4 dihydroxy 2 naphthoate octaprenyltransferase (I3M17_Kbase.sbml_R_rxn08333_c0)
   1 4 Dihydroxy 2 naphthoate + Farnesylfarnesylgeraniol => PPi + CO2 + 2 Demethylmenaquinol 8  (cytosol_0)
   Note: PROTEIN_ASSOCIATION:I3M17.fsa_assembly.RAST.CDS.1412

1565. all trans octaprenyl diphosphate 4 hydroxybenzoate 3 octaprenyltransferase (I3M17_Kbase.sbml_R_rxn03893_c0)
   Farnesylfarnesylgeraniol + 4 Hydroxybenzoate => PPi + H plus + 3 Octaprenyl 4 hydroxybenzoate  (cytosol_0)
   Note: PROTEIN_ASSOCIATION:Unknown

1566. RXN 13329c (I3M17_Kbase.sbml_R_rxn23589_c0)
   NH3 + Glyoxalate => H2O + Iminoglycine  (cytosol_0)
   Note: PROTEIN_ASSOCIATION:Unknown

1567. 1R 6R 6 hydroxy 2 succinylcyclohexa 2 4 diene 1 carboxylate hydrolyase 2 succinylbenzoate forming (I3M17_Kbase.sbml_R_rxn02832_c0)
   SHCHC => H2O + Succinylbenzoate  (cytosol_0)
   Note: PROTEIN_ASSOCIATION:I3M17.fsa_assembly.RAST.CDS.1128

1568. O Succinylbenzoate CoA ligase AMP forming (I3M17_Kbase.sbml_R_rxn02831_c0)
   CoA + ATP + Succinylbenzoate => PPi + H plus + AMP + Succinylbenzoyl CoA  (cytosol_0)
   Note: PROTEIN_ASSOCIATION:I3M17.fsa_assembly.RAST.CDS.5111

1569. O Succinylbenzoyl CoA 1 4 dihydroxy 2 naphthoate lyase (I3M17_Kbase.sbml_R_rxn02898_c0)
   Succinylbenzoyl CoA => CoA + 1 4 Dihydroxy 2 naphthoate  (cytosol_0)
   Note: PROTEIN_ASSOCIATION:I3M17.fsa_assembly.RAST.CDS.5112

1570. Xanthosine 5 phosphate L glutamine amido ligase AMP forming (I3M17_Kbase.sbml_R_rxn00917_c0)
   ATP + H2O + XMP + L Glutamine => PPi + 3 H plus + AMP + L Glutamate + GMP  (cytosol_0)
   Note: PROTEIN_ASSOCIATION:(I3M17.fsa_assembly.RAST.CDS.2145 or I3M17.fsa_assembly.RAST.CDS.2145)

1571. 5 phosphoribosylamine diphosphate phospho alpha D ribosyltransferase glutamate amidating (I3M17_Kbase.sbml_R_rxn00790_c0)
   PRPP + H2O + L Glutamine => PPi + H plus + L Glutamate + 5 Phosphoribosylamine  (cytosol_0)
   Note: PROTEIN_ASSOCIATION:I3M17.fsa_assembly.RAST.CDS.4884

1572. UTP L glutamine amido ligase ADP forming (I3M17_Kbase.sbml_R_rxn00412_c0)
   ATP + H2O + L Glutamine + UTP => 2 H plus + ADP + Phosphate + CTP + L Glutamate  (cytosol_0)
   Note: PROTEIN_ASSOCIATION:I3M17.fsa_assembly.RAST.CDS.465

1573. isohexadecanoyl phosphatidate cytidylyltransferase (I3M17_Kbase.sbml_R_rxn10225_c0)
   CTP + 1 2 diisohexadecanoyl sn glycerol 3 phosphate => PPi + H plus + CDP 1 2 diisohexadecanoylglycerol  (cytosol_0)
   Note: PROTEIN_ASSOCIATION:I3M17.fsa_assembly.RAST.CDS.4775

1574. CDP diacylglycerol synthetase n C14 1 (I3M17_Kbase.sbml_R_rxn08308_c0)
   CTP + 1 2 ditetradec 7 enoyl sn glycerol 3 phosphate => PPi + H plus + CDP 1 2 ditetradec 7 enoylglycerol  (cytosol_0)
   Note: PROTEIN_ASSOCIATION:I3M17.fsa_assembly.RAST.CDS.4775

1575. isotetradecanoyl phosphatidate cytidylyltransferase (I3M17_Kbase.sbml_R_rxn10222_c0)
   CTP + 1 2 diisotetradecanoyl sn glycerol 3 phosphate => PPi + H plus + CDP 1 2 diisotetradecanoylglycerol  (cytosol_0)
   Note: PROTEIN_ASSOCIATION:I3M17.fsa_assembly.RAST.CDS.4775

1576. CDP diacylglycerol synthetase n C18 0 (I3M17_Kbase.sbml_R_rxn08311_c0)
   CTP + 1 2 dioctadecanoyl sn glycerol 3 phosphate => PPi + H plus + CDP 1 2 dioctadecanoylglycerol  (cytosol_0)
   Note: PROTEIN_ASSOCIATION:I3M17.fsa_assembly.RAST.CDS.4775

1577. Phosphatidylglycerol synthase n C18 0 (I3M17_Kbase.sbml_R_rxn09113_c0)
   Glycerol 3 phosphate + CDP 1 2 dioctadecanoylglycerol => CMP + Phosphatidylglycerophosphate dioctadecanoyl  (cytosol_0)
   Note: PROTEIN_ASSOCIATION:Unknown

1578. phosphatidylglycerol phosphate phosphatase periplasm n C18 0 (I3M17_Kbase.sbml_R_rxn09106_c0)
   H2O + Phosphatidylglycerophosphate dioctadecanoyl => H plus + Phosphate + Phosphatidylglycerol dioctadecanoyl  (cytosol_0)
   Note: PROTEIN_ASSOCIATION:Unknown

1579. stearoyl cardiolipin synthase (I3M17_Kbase.sbml_R_rxn10336_c0)
   2 Phosphatidylglycerol dioctadecanoyl => Glycerol + Stearoylcardiolipin B subtilis  (cytosol_0)
   Note: PROTEIN_ASSOCIATION:Unknown

1580. ATP glycerol 3 phosphotransferase (I3M17_Kbase.sbml_R_rxn00615_c0)
   ATP + Glycerol => H plus + ADP + Glycerol 3 phosphate  (cytosol_0)
   Note: PROTEIN_ASSOCIATION:(I3M17.fsa_assembly.RAST.CDS.3295 or I3M17.fsa_assembly.RAST.CDS.4714)

1581. anteisopentadecanoyl glycerol 3 phosphate O acyltransferase (I3M17_Kbase.sbml_R_rxn10209_c0)
   Glycerol 3 phosphate + fa4coa => CoA + 1 anteisopentadecanoyl sn glycerol 3 phosphate  (cytosol_0)
   Note: PROTEIN_ASSOCIATION:I3M17.fsa_assembly.RAST.CDS.2813

1582. isoheptadecanoyl glycerol 3 phosphate O acyltransferase (I3M17_Kbase.sbml_R_rxn10205_c0)
   Glycerol 3 phosphate + fa11coa => CoA + 1 isoheptadecanoyl sn glycerol 3 phosphate  (cytosol_0)
   Note: PROTEIN_ASSOCIATION:I3M17.fsa_assembly.RAST.CDS.2813

1583. isopentadecanoyl glycerol 3 phosphate O acyltransferase (I3M17_Kbase.sbml_R_rxn10208_c0)
   Glycerol 3 phosphate + fa3coa => CoA + 1 isopentadecanoyl sn glycerol 3 phosphate  (cytosol_0)
   Note: PROTEIN_ASSOCIATION:I3M17.fsa_assembly.RAST.CDS.2813

1584. glycerol 3 phosphate acyltransferase C12 0 (I3M17_Kbase.sbml_R_rxn08546_c0)
   Glycerol 3 phosphate + Dodecanoyl ACP => ACP + 1 dodecanoyl sn glycerol 3 phosphate  (cytosol_0)
   Note: PROTEIN_ASSOCIATION:(I3M17.fsa_assembly.RAST.CDS.2813 or I3M17.fsa_assembly.RAST.CDS.723)

1585. isotetradecanoyl glycerol 3 phosphate O acyltransferase (I3M17_Kbase.sbml_R_rxn10207_c0)
   Glycerol 3 phosphate + fa1coa => CoA + 1 isotetradecanoyl sn glycerol 3 phosphate  (cytosol_0)
   Note: PROTEIN_ASSOCIATION:I3M17.fsa_assembly.RAST.CDS.2813

1586. isohexadecanoyl glycerol 3 phosphate O acyltransferase (I3M17_Kbase.sbml_R_rxn10210_c0)
   fa6coa + Glycerol 3 phosphate => CoA + 1 isohexadecanoyl sn glycerol 3 phosphate  (cytosol_0)
   Note: PROTEIN_ASSOCIATION:I3M17.fsa_assembly.RAST.CDS.2813

1587. anteisoheptadecanoyl glycerol 3 phosphate O acyltransferase (I3M17_Kbase.sbml_R_rxn10206_c0)
   Glycerol 3 phosphate + fa12coa => CoA + 1 anteisoheptadecanoyl sn glycerol 3 phosphate  (cytosol_0)
   Note: PROTEIN_ASSOCIATION:I3M17.fsa_assembly.RAST.CDS.2813

1588. CDP diacylglycerol synthetase n C12 0 (I3M17_Kbase.sbml_R_rxn08306_c0)
   CTP + 1 2 didodecanoyl sn glycerol 3 phosphate => PPi + H plus + CDP 1 2 didodecanoylglycerol  (cytosol_0)
   Note: PROTEIN_ASSOCIATION:I3M17.fsa_assembly.RAST.CDS.4775

1589. CDP diacylglycerol synthetase n C16 1 (I3M17_Kbase.sbml_R_rxn08310_c0)
   CTP + 1 2 dihexadec 9 enoyl sn glycerol 3 phosphate => PPi + H plus + CDP 1 2 dihexadec 9 enoylglycerol  (cytosol_0)
   Note: PROTEIN_ASSOCIATION:I3M17.fsa_assembly.RAST.CDS.4775

1590. anteisopentadecanoyl phosphatidate cytidylyltransferase (I3M17_Kbase.sbml_R_rxn10224_c0)
   CTP + 1 2 dianteisopentadecanoyl sn glycerol 3 phosphate => PPi + H plus + CDP 1 2 dianteisopentadecanoylglycerol  (cytosol_0)
   Note: PROTEIN_ASSOCIATION:I3M17.fsa_assembly.RAST.CDS.4775

1591. anteisoheptadecanoyl phosphatidate cytidylyltransferase (I3M17_Kbase.sbml_R_rxn10221_c0)
   CTP + 1 2 dianteisoheptadecanoyl sn glycerol 3 phosphate => PPi + H plus + CDP 1 2 dianteisoheptadecanoylglycerol  (cytosol_0)
   Note: PROTEIN_ASSOCIATION:I3M17.fsa_assembly.RAST.CDS.4775

1592. CTP alpha D glucose 1 phosphate cytidylyltransferase (I3M17_Kbase.sbml_R_rxn00702_c0)
   CTP + Glucose 1 phosphate => PPi + CDP glucose  (cytosol_0)
   Note: PROTEIN_ASSOCIATION:I3M17.fsa_assembly.RAST.CDS.4576

1593. CTP 2 C Methyl D erythritol 4 phosphate cytidylyltransferase (I3M17_Kbase.sbml_R_rxn03907_c0)
   CTP + 2 C methyl D erythritol4 phosphate => PPi + 4 cytidine5 diphospho 2 C methyl D erythritol  (cytosol_0)
   Note: PROTEIN_ASSOCIATION:I3M17.fsa_assembly.RAST.CDS.4302

1594. ATP 4 Cytidine 5 diphospho 2 C methyl D erythritol 2 phosphotransferase (I3M17_Kbase.sbml_R_rxn03908_c0)
   ATP + 4 cytidine5 diphospho 2 C methyl D erythritol => H plus + ADP + 2 phospho 4 cytidine5 diphospho 2 C methyl D erythritol  (cytosol_0)
   Note: PROTEIN_ASSOCIATION:I3M17.fsa_assembly.RAST.CDS.4746

1595. CDP diacylglycerol synthetase n C18 1 (I3M17_Kbase.sbml_R_rxn08312_c0)
   CTP + 1 2 dioctadec 11 enoyl sn glycerol 3 phosphate => PPi + H plus + CDP 1 2 dioctadec 11 enoylglycerol  (cytosol_0)
   Note: PROTEIN_ASSOCIATION:I3M17.fsa_assembly.RAST.CDS.4775

1596. CDP diacylglycerol synthetase n C16 0 (I3M17_Kbase.sbml_R_rxn08309_c0)
   CTP + 1 2 dihexadecanoyl sn glycerol 3 phosphate => PPi + H plus + CDP 1 2 dihexadecanoylglycerol  (cytosol_0)
   Note: PROTEIN_ASSOCIATION:I3M17.fsa_assembly.RAST.CDS.4775

1597. isopentadecanoyl phosphatidate cytidylyltransferase (I3M17_Kbase.sbml_R_rxn10223_c0)
   CTP + 1 2 diisopentadecanoyl sn glycerol 3 phosphate => PPi + H plus + CDP 1 2 diisopentadecanoylglycerol  (cytosol_0)
   Note: PROTEIN_ASSOCIATION:I3M17.fsa_assembly.RAST.CDS.4775

1598. ATP CDP phosphotransferase (I3M17_Kbase.sbml_R_rxn00409_c0)
   ATP + CDP <=> ADP + CTP  (cytosol_0)
   Note: PROTEIN_ASSOCIATION:I3M17.fsa_assembly.RAST.CDS.2529

1599. isoheptadecanoyl phosphatidate cytidylyltransferase (I3M17_Kbase.sbml_R_rxn10220_c0)
   CTP + 1 2 diisoheptadecanoyl sn glycerol 3 phosphate => PPi + H plus + CDP 1 2 diisoheptadecanoylglycerol  (cytosol_0)
   Note: PROTEIN_ASSOCIATION:I3M17.fsa_assembly.RAST.CDS.4775

1600. CDP diacylglycerol synthetase n C14 0 (I3M17_Kbase.sbml_R_rxn08307_c0)
   CTP + 1 2 ditetradecanoyl sn glycerol 3 phosphate => PPi + H plus + CDP 1 2 ditetradecanoylglycerol  (cytosol_0)
   Note: PROTEIN_ASSOCIATION:I3M17.fsa_assembly.RAST.CDS.4775

1601. CTP diphosphohydrolase diphosphate forming (I3M17_Kbase.sbml_R_rxn00367_c0)
   H2O + CTP => PPi + 2 H plus + CMP  (cytosol_0)
   Note: PROTEIN_ASSOCIATION:I3M17.fsa_assembly.RAST.CDS.2218

1602. L Glutamine amidohydrolase (I3M17_Kbase.sbml_R_rxn00189_c0)
   H2O + L Glutamine => L Glutamate + NH3  (cytosol_0)
   Note: PROTEIN_ASSOCIATION:((I3M17.fsa_assembly.RAST.CDS.720 or I3M17.fsa_assembly.RAST.CDS.5324) or I3M17.fsa_assembly.RAST.CDS.4866 or I3M17.fsa_assembly.RAST.CDS.2932)

1603. hydrogen carbonate L glutamine amido ligase ADP forming carbamate phosphorylating (I3M17_Kbase.sbml_R_rxn00414_c0)
   2 ATP + H2O + L Glutamine + H2CO3 => 2 H plus + 2 ADP + Phosphate + L Glutamate + Carbamoylphosphate  (cytosol_0)
   Note: PROTEIN_ASSOCIATION:(I3M17.fsa_assembly.RAST.CDS.4866 and I3M17.fsa_assembly.RAST.CDS.2932)

1604. 4 amino 4 deoxychorismate pyruvate lyase (I3M17_Kbase.sbml_R_rxn03841_c0)
   ADC => ABEE + H plus + Pyruvate  (cytosol_0)
   Note: PROTEIN_ASSOCIATION:I3M17.fsa_assembly.RAST.CDS.1113

1605. 2 amino 4 hydroxy 6 hydroxymethyl 7 8 dihydropteridine diphosphate 4 aminobenzoate 2 amino 4 hydroxydihydropteridine 6 methenyltransferase (I3M17_Kbase.sbml_R_rxn02201_c0)
   ABEE + 2 Amino 4 hydroxy 6 hydroxymethyl 7 8 dihydropteridinediphosphate => PPi + H plus + Dihydropteroate  (cytosol_0)
   Note: PROTEIN_ASSOCIATION:(I3M17.fsa_assembly.RAST.CDS.3027 or I3M17.fsa_assembly.RAST.CDS.2033)

1606. 2 amino 4 hydroxy 6 hydroxymethyl 7 8 dihydropteridine 4 aminobenzoate 2 amino 4 hydroxydihydropteridine 6 methenyltransferase (I3M17_Kbase.sbml_R_rxn02200_c0)
   ABEE + 6 hydroxymethyl dihydropterin <=> Dihydropteroate + H2O  (cytosol_0)
   Note: PROTEIN_ASSOCIATION:(I3M17.fsa_assembly.RAST.CDS.3027 or I3M17.fsa_assembly.RAST.CDS.2033)

1607. D glucosamine 6 phosphate aminohydrolase ketol isomerizing (I3M17_Kbase.sbml_R_rxn00552_c0)
   H2O + D Glucosamine phosphate => D fructose 6 phosphate + NH3  (cytosol_0)
   Note: PROTEIN_ASSOCIATION:(I3M17.fsa_assembly.RAST.CDS.805 or I3M17.fsa_assembly.RAST.CDS.3181 or I3M17.fsa_assembly.RAST.CDS.4625 or I3M17.fsa_assembly.RAST.CDS.930 or I3M17.fsa_assembly.RAST.CDS.1151)

1608. D Glucosamine 1 phosphate 1 6 phosphomutase (I3M17_Kbase.sbml_R_rxn01485_c0)
   D Glucosamine1 phosphate <=> D Glucosamine phosphate  (cytosol_0)
   Note: PROTEIN_ASSOCIATION:(I3M17.fsa_assembly.RAST.CDS.2220 or I3M17.fsa_assembly.RAST.CDS.5108)

1609. 4a hydroxytetrahydrobiopterin hydro lyase (I3M17_Kbase.sbml_R_rxn03236_c0)
   4a Hydroxytetrahydrobiopterin <=> H2O + Dihydrobiopterin  (cytosol_0)
   Note: PROTEIN_ASSOCIATION:I3M17.fsa_assembly.RAST.CDS.2242

1610. R05221 (I3M17_Kbase.sbml_R_rxn03536_c0)
   ATP + Adenosyl cobinamide => H plus + ADP + Adenosyl cobinamide phosphate  (cytosol_0)
   Note: PROTEIN_ASSOCIATION:Unknown

1611. R05222 (I3M17_Kbase.sbml_R_rxn03537_c0)
   GTP + Adenosyl cobinamide phosphate => PPi + H plus + Adenosylcobinamide GDP  (cytosol_0)
   Note: PROTEIN_ASSOCIATION:Unknown

1612. R05223 (I3M17_Kbase.sbml_R_rxn03538_c0)
   alpha Ribazole + Adenosylcobinamide GDP => H plus + GMP + Calomide  (cytosol_0)
   Note: PROTEIN_ASSOCIATION:Unknown

1613. UDP 2 3 bis3R 3 hydroxymyristoyl alpha D glucosamine 2 3 bis3R 3 hydroxymyristoyl beta D glucosaminyl 1 phosphate phosphohydrolase (I3M17_Kbase.sbml_R_rxn03130_c0)
   H2O + UDP 2 3 bis3 hydroxytetradecanoylglucosamine => 2 H plus + UMP + Lipid X  (cytosol_0)
   Note: PROTEIN_ASSOCIATION:I3M17.fsa_assembly.RAST.CDS.1867

1614. ATP N acetyl L glutamate 5 phosphotransferase (I3M17_Kbase.sbml_R_rxn01917_c0)
   ATP + N Acetyl L glutamate <=> ADP + n acetylglutamyl phosphate  (cytosol_0)
   Note: PROTEIN_ASSOCIATION:I3M17.fsa_assembly.RAST.CDS.3707

1615. Nicotinamide D ribonucleotide amidohydrolase (I3M17_Kbase.sbml_R_rxn01669_c0)
   H2O + Nicotinamide ribonucleotide <=> NH3 + Nicotinate ribonucleotide  (cytosol_0)
   Note: PROTEIN_ASSOCIATION:I3M17.fsa_assembly.RAST.CDS.3118

1616. ATP nicotinamide nucleotide adenylyltransferase (I3M17_Kbase.sbml_R_rxn02155_c0)
   ATP + Nicotinate ribonucleotide <=> PPi + Deamido NAD  (cytosol_0)
   Note: PROTEIN_ASSOCIATION:I3M17.fsa_assembly.RAST.CDS.2984

1617. deamido NAD plus ammonia ligase AMP forming (I3M17_Kbase.sbml_R_rxn00138_c0)
   ATP + NH3 + Deamido NAD => PPi + 2 H plus + AMP + NAD  (cytosol_0)
   Note: PROTEIN_ASSOCIATION:(I3M17.fsa_assembly.RAST.CDS.720 or I3M17.fsa_assembly.RAST.CDS.5324)

1618. Nicotinate D ribonucleotide diphosphate phosphoribosyltransferase (I3M17_Kbase.sbml_R_rxn01265_c0)
   PPi + Nicotinate ribonucleotide <=> PRPP + Niacin  (cytosol_0)
   Note: PROTEIN_ASSOCIATION:I3M17.fsa_assembly.RAST.CDS.1143

1619. 1 5 phospho D ribosyl ATP diphosphate phospho alpha D ribosyl transferase (I3M17_Kbase.sbml_R_rxn00789_c0)
   PRPP + ATP => PPi + H plus + Phosphoribosyl ATP  (cytosol_0)
   Note: PROTEIN_ASSOCIATION:I3M17.fsa_assembly.RAST.CDS.1407

1620. Phosphoribosyl ATP pyrophosphohydrolase (I3M17_Kbase.sbml_R_rxn02834_c0)
   H2O + Phosphoribosyl ATP => PPi + 2 H plus + Phosphoribosyl AMP  (cytosol_0)
   Note: PROTEIN_ASSOCIATION:I3M17.fsa_assembly.RAST.CDS.5185

1621. 1 5 phospho D ribosyl AMP 1 6 hydrolase (I3M17_Kbase.sbml_R_rxn02835_c0)
   H2O + Phosphoribosyl AMP <=> phosphoribosylformiminoaicar phosphate  (cytosol_0)
   Note: PROTEIN_ASSOCIATION:I3M17.fsa_assembly.RAST.CDS.5185

1622. Orotidine 5 phosphate diphosphate phospho alpha D ribosyl transferase (I3M17_Kbase.sbml_R_rxn01362_c0)
   PRPP + Orotate => PPi + H plus + Orotidylic acid  (cytosol_0)
   Note: PROTEIN_ASSOCIATION:I3M17.fsa_assembly.RAST.CDS.2083

1623. N 5 Phospho D ribosylanthranilate pyrophosphate phosphoribosyl transferase (I3M17_Kbase.sbml_R_rxn00791_c0)
   PRPP + Anthranilate => PPi + H plus + N 5 phosphoribosyl anthranilate  (cytosol_0)
   Note: PROTEIN_ASSOCIATION:I3M17.fsa_assembly.RAST.CDS.1553

1624. N 5 Phospho beta D ribosylanthranilate ketol isomerase (I3M17_Kbase.sbml_R_rxn02508_c0)
   N 5 phosphoribosyl anthranilate <=> 1 2 carboxyphenylamino 1 deoxyribulose 5 phosphate  (cytosol_0)
   Note: PROTEIN_ASSOCIATION:(I3M17.fsa_assembly.RAST.CDS.314 or I3M17.fsa_assembly.RAST.CDS.1555)

1625. nicotinic acid mononucleotide pyrophosphorylase (I3M17_Kbase.sbml_R_rxn08981_c0)
   PRPP + ATP + H2O + Niacin => PPi + H plus + ADP + Phosphate + Nicotinate ribonucleotide  (cytosol_0)
   Note: PROTEIN_ASSOCIATION:I3M17.fsa_assembly.RAST.CDS.1143

1626. Nicotinate nucleotide dimethylbenzimidazole phospho D ribosyltransferase (I3M17_Kbase.sbml_R_rxn02897_c0)
   Nicotinate ribonucleotide + Dimethylbenzimidazole => H plus + Niacin + alpha Ribazole 5 phosphate  (cytosol_0)
   Note: PROTEIN_ASSOCIATION:Unknown

1627. R04594 (I3M17_Kbase.sbml_R_rxn03150_c0)
   H2O + alpha Ribazole 5 phosphate => Phosphate + alpha Ribazole  (cytosol_0)
   Note: PROTEIN_ASSOCIATION:Unknown

1628. 2 Deoxyguanosine 5 triphosphate diphosphohydrolase (I3M17_Kbase.sbml_R_rxn01351_c0)
   H2O + dGTP => PPi + 2 H plus + dGMP  (cytosol_0)
   Note: PROTEIN_ASSOCIATION:I3M17.fsa_assembly.RAST.CDS.2218

1629. 2 Deoxyguanosine 5 monophosphate phosphohydrolase (I3M17_Kbase.sbml_R_rxn01445_c0)
   H2O + dGMP => Phosphate + Deoxyguanosine  (cytosol_0)
   Note: PROTEIN_ASSOCIATION:(I3M17.fsa_assembly.RAST.CDS.1838 or (I3M17.fsa_assembly.RAST.CDS.4344 or I3M17.fsa_assembly.RAST.CDS.2837))

1630. Chorismate pyruvatemutase (I3M17_Kbase.sbml_R_rxn01256_c0)
   Chorismate => Prephenate  (cytosol_0)
   Note: PROTEIN_ASSOCIATION:(I3M17.fsa_assembly.RAST.CDS.2915 or I3M17.fsa_assembly.RAST.CDS.2912)

1631. Prephenate NAD plus oxidoreductasedecarboxylating (I3M17_Kbase.sbml_R_rxn01268_c0)
   NAD + Prephenate => NADH + CO2 + p hydroxyphenylpyruvate  (cytosol_0)
   Note: PROTEIN_ASSOCIATION:(I3M17.fsa_assembly.RAST.CDS.2910 or I3M17.fsa_assembly.RAST.CDS.2913)

1632. Prephenate NADP plus oxidoreductasedecarboxylating (I3M17_Kbase.sbml_R_rxn01269_c0)
   NADP + Prephenate => CO2 + NADPH + p hydroxyphenylpyruvate  (cytosol_0)
   Note: PROTEIN_ASSOCIATION:I3M17.fsa_assembly.RAST.CDS.2910

1633. chorismate pyruvate lyase amino accepting anthranilate forming (I3M17_Kbase.sbml_R_rxn00726_c0)
   NH3 + Chorismate => H plus + H2O + Pyruvate + Anthranilate  (cytosol_0)
   Note: PROTEIN_ASSOCIATION:((I3M17.fsa_assembly.RAST.CDS.2717 or I3M17.fsa_assembly.RAST.CDS.1552) and I3M17.fsa_assembly.RAST.CDS.1551)

1634. chorismate hydroxymutase (I3M17_Kbase.sbml_R_rxn01258_c0)
   Chorismate <=> Isochorismate  (cytosol_0)
   Note: PROTEIN_ASSOCIATION:(I3M17.fsa_assembly.RAST.CDS.1619 or I3M17.fsa_assembly.RAST.CDS.1619)

1635. chorismate pyruvate lyase 4 hydroxybenzoate forming (I3M17_Kbase.sbml_R_rxn00966_c0)
   Chorismate => Pyruvate + 4 Hydroxybenzoate  (cytosol_0)
   Note: PROTEIN_ASSOCIATION:Unknown

1636. FabH (I3M17_Kbase.sbml_R_rxn08766_c0)
   Acetyl CoA + Malonyl acyl carrierprotein => CoA + CO2 + Acetoacetyl ACP  (cytosol_0)
   Note: PROTEIN_ASSOCIATION:(I3M17.fsa_assembly.RAST.CDS.4204 or I3M17.fsa_assembly.RAST.CDS.4466 or I3M17.fsa_assembly.RAST.CDS.3757 or I3M17.fsa_assembly.RAST.CDS.2117)

1637. Acetyl CoA carbon dioxide ligase ADP forming (I3M17_Kbase.sbml_R_rxn06673_c0)
   Acetyl CoA + Carboxybiotin carboxyl carrier protein => Holo carboxylase + Malonyl CoA  (cytosol_0)
   Note: PROTEIN_ASSOCIATION:(I3M17.fsa_assembly.RAST.CDS.1391 and I3M17.fsa_assembly.RAST.CDS.4860)

1638. biotin carboxyl carrier protein carbon dioxide ligase ADP forming (I3M17_Kbase.sbml_R_rxn06672_c0)
   ATP + H2CO3 + Holo carboxylase => H plus + ADP + Phosphate + Carboxybiotin carboxyl carrier protein  (cytosol_0)
   Note: PROTEIN_ASSOCIATION:(I3M17.fsa_assembly.RAST.CDS.2120 and I3M17.fsa_assembly.RAST.CDS.2119)